Pathway: Peptidoglycan biosynthesis - Borreliella burgdorferi JD1
KEGG pathway bbj00550
Organism: Borreliella burgdorferi JD1 (Prokaryotes > Bacteria > Spirochaetota > Borreliella)
Derived from the reference map by orthology, which does not show that the pathway is active here.
Only part of this genome's gene assignments is listed here.
Class: Metabolism > Glycan biosynthesis and metabolism

## Reactions
* UDP-N-acetyl-alpha-D-glucosamine => UDP-N-acetyl-3-(1-carboxyvinyl)-D-glucosamine. Phosphoenolpyruvate + UDP-N-acetyl-alpha-D-glucosamine <=> UDP-N-acetyl-3-(1-carboxyvinyl)-D-glucosamine + Orthophosphate (R00660, EC 2.5.1.7). Catalysed by UDP-N-acetylglucosamine 1-carboxyvinyltransferase: murA (BbuJD1_0472).
* UDP-N-acetyl-3-(1-carboxyvinyl)-D-glucosamine => UDP-N-acetylmuramate. UDP-N-acetylmuramate + NAD+ <=> UDP-N-acetyl-3-(1-carboxyvinyl)-D-glucosamine + NADH + H+ (R03191, EC 1.3.1.98). Catalysed by UDP-N-acetylmuramate dehydrogenase: murB (BbuJD1_0598).
* UDP-N-acetylmuramate => UDP-N-acetylmuramoyl-L-alanine. ATP + UDP-N-acetylmuramate + L-Alanine <=> ADP + Orthophosphate + UDP-N-acetylmuramoyl-L-alanine (R03193, EC 6.3.2.8). Catalysed by UDP-N-acetylmuramate--alanine ligase: murC (BbuJD1_0817).
* UDP-N-acetylmuramoyl-L-alanine => UDP-N-acetylmuramoyl-L-alanyl-D-glutamate. ATP + UDP-N-acetylmuramoyl-L-alanine + D-Glutamate <=> ADP + Orthophosphate + UDP-N-acetylmuramoyl-L-alanyl-D-glutamate (R02783, EC 6.3.2.9). Catalysed by UDP-N-acetylmuramoylalanine--D-glutamate ligase: murD (BbuJD1_0585).
* UDPMurNAc(oyl-L-Ala-D-gamma-Glu-L-Lys-D-Ala-D-Ala) + di-trans,poly-cis-Undecaprenyl phosphate => MurAc(oyl-L-Ala-D-gamma-Glu-L-Lys-D-Ala-D-Ala)-diphospho-undecaprenol. UDPMurNAc(oyl-L-Ala-D-gamma-Glu-L-Lys-D-Ala-D-Ala) + di-trans,poly-cis-Undecaprenyl phosphate <=> UMP + MurAc(oyl-L-Ala-D-gamma-Glu-L-Lys-D-Ala-D-Ala)-diphospho-undecaprenol (R05629, EC 2.7.8.13). Catalysed by phospho-N-acetylmuramoyl-pentapeptide-transferase: mraY (BbuJD1_0303).
* MurAc(oyl-L-Ala-D-gamma-Glu-L-Lys-D-Ala-D-Ala)-diphospho-undecaprenol => Undecaprenyl-diphospho-N-acetylmuramoyl-(N-acetylglucosamine)-L-alanyl-gamma-D-glutamyl-L-lysyl-D-alanyl-D-alanine. MurAc(oyl-L-Ala-D-gamma-Glu-L-Lys-D-Ala-D-Ala)-diphospho-undecaprenol + UDP-N-acetyl-alpha-D-glucosamine <=> Undecaprenyl-diphospho-N-acetylmuramoyl-(N-acetylglucosamine)-L-alanyl-gamma-D-glutamyl-L-lysyl-D-alanyl-D-alanine + UDP (R05662, EC 2.4.1.227). Catalysed by UDP-N-acetylglucosamine--N-acetylmuramyl-(pentapeptide) pyrophosphoryl-undecaprenol N-acetylglucosamine transferase: murG (BbuJD1_0767).
* UDP-N-acetylmuramoyl-L-alanyl-D-glutamyl-6-carboxy-L-lysyl-D-alanyl-D-alanine + di-trans,poly-cis-Undecaprenyl phosphate => Undecaprenyl-diphospho-N-acetylmuramoyl-L-alanyl-D-glutamyl-meso-2,6-diaminopimeloyl-D-alanyl-D-alanine. UDP-N-acetylmuramoyl-L-alanyl-D-glutamyl-6-carboxy-L-lysyl-D-alanyl-D-alanine + di-trans,poly-cis-Undecaprenyl phosphate <=> UMP + Undecaprenyl-diphospho-N-acetylmuramoyl-L-alanyl-D-glutamyl-meso-2,6-diaminopimeloyl-D-alanyl-D-alanine (R05630, EC 2.7.8.13). Catalysed by phospho-N-acetylmuramoyl-pentapeptide-transferase: mraY.
* Undecaprenyl-diphospho-N-acetylmuramoyl-L-alanyl-D-glutamyl-meso-2,6-diaminopimeloyl-D-alanyl-D-alanine => Undecaprenyl-diphospho-N-acetylmuramoyl-(N-acetylglucosamine)-L-alanyl-D-glutamyl-meso-2,6-diaminopimeloyl-D-alanyl-D-alanine. Undecaprenyl-diphospho-N-acetylmuramoyl-L-alanyl-D-glutamyl-meso-2,6-diaminopimeloyl-D-alanyl-D-alanine + UDP-N-acetyl-alpha-D-glucosamine <=> Undecaprenyl-diphospho-N-acetylmuramoyl-(N-acetylglucosamine)-L-alanyl-D-glutamyl-meso-2,6-diaminopimeloyl-D-alanyl-D-alanine + UDP (R05032, EC 2.4.1.227). Catalysed by UDP-N-acetylglucosamine--N-acetylmuramyl-(pentapeptide) pyrophosphoryl-undecaprenol N-acetylglucosamine transferase: murG.
* UDP-N-acetyl-3-(1-carboxyvinyl)-D-glucosamine => UDP-N-acetylmuramate. UDP-N-acetylmuramate + NADP+ <=> UDP-N-acetyl-3-(1-carboxyvinyl)-D-glucosamine + NADPH + H+ (R03192, EC 1.3.1.98). Catalysed by UDP-N-acetylmuramate dehydrogenase: murB.
* trans,trans-Farnesyl diphosphate => di-trans,poly-cis-Undecaprenyl diphosphate. trans,trans-Farnesyl diphosphate + 8 Isopentenyl diphosphate <=> di-trans,poly-cis-Undecaprenyl diphosphate + 8 Diphosphate (R06447, EC 2.5.1.31). Catalysed by undecaprenyl diphosphate synthase: uppS (BbuJD1_0120).

## Other genes on the map
* ftsW (BbuJD1_0302): peptidoglycan glycosyltransferase [K03588; EC 2.4.99.28]
* BbuJD1_0732: penicillin-binding protein [K05366; EC 2.4.99.28, 3.4.16.4]
* mrdB (BbuJD1_0719): peptidoglycan glycosyltransferase [K05837; EC 2.4.99.28]
* BbuJD1_0582: carboxypeptidase, putative [K07260; EC 3.4.17.14]
